2_gapfilling_blastp (AuReMe/MeneVal): glycine cleavage
Organism: an organism or community that the file does not name
3 reactions and 7 genes.

reaction | equation | compartment | EC | gene rule | PMID
Glycine dehydrogenase (decarboxylating) | glycine + H+ + a [glycine-cleavage complex H protein] N6-[(R)-lipoyl]-L-lysine <-> a [glycine-cleavage complex H protein] N6-aminomethyldihydrolipoyl-L-lysine + CO2 | cytosol | - | (c3483) or (c3485) or (c3120) or (c3484) | -
Aminomethyltransferase | a [glycine-cleavage complex H protein] N6-aminomethyldihydrolipoyl-L-lysine + a tetrahydrofolate <-> a [glycine-cleavage complex H protein] N6-dihydrolipoyl-L-lysine + a 5,10-methylenetetrahydrofolate + ammonium | cytosol | - | (c3485) or (c3121) or (c3484) or (c3483) | -
Glycine cleavage system H protein | a [glycine-cleavage complex H protein] N6-dihydrolipoyl-L-lysine + NAD+ <-> a [glycine-cleavage complex H protein] N6-[(R)-lipoyl]-L-lysine + NADH + H+ | cytosol | - | (c0145) or (c3483) or (c3485) or (c3484) or (c0140) | -